Glycolysis / Gluconeogenesis in an organism or community that the file does not name
Subsystem of Model Exported from COBRA Toolbox (emilpaulitz/PCM), a genome-scale metabolic model of an organism or community that the file does not name. It holds 22 reactions and 12 genes.

- ThPP, Thiamine pyrophosphate + Acetaldehyde + 0.447846 prot_standard => 2-(alpha-Hydroxyethyl)thiamine diphosphate in the chloroplast. rxn00544 (EC 4.1.1.1), no gene assigned. Evidence and GPR from Uniprot or BRENDA
- Adenosine 5-diphosphate + Phosphoenolpyruvate + H+, proton + 0.00453322 prot_G00301 + 0.00471225 prot_G00948 => Adenosine 5-triphosphate + Pyruvate in the chloroplast. Pyr kinase (EC 2.7.1.40), encoded by ATYo_0_1G39180 and ATYo_0_3G32130.
- H2O, water + Adenosine 5-triphosphate + Pyruvate + 0.447846 prot_standard => Adenosine 5-monophosphate + Orthophosphate + Phosphoenolpyruvate + 2 H+, proton in the chloroplast. ATP:pyruvate,water phosphotransferase (EC 2.7.9.2), no gene assigned. Evidence and GPR from Uniprot or BRENDA
- Adenosine 5-diphosphate + Phosphoenolpyruvate + H+, proton + 0.00471225 prot_G00948 + 0.00459929 prot_G01291 => Adenosine 5-triphosphate + Pyruvate in the chloroplast. Pyr kinase (EC 2.7.1.40), encoded by ATYo_0_3G32130 and ATYo_0_5G51760.
- Adenosine 5-triphosphate + H+, proton + D-Fructose 6-phosphate + 0.226403 prot_G00476 => Adenosine 5-diphosphate + Fructose 1,6-bisphosphate in the chloroplast. ATP:D-fructose-6-phosphate 1-phosphotransferase (EC 2.7.1.11), encoded by ATYo_0_2G21980.
- Adenosine 5-triphosphate + H+, proton + D-Fructose 6-phosphate + 0.226306 prot_G01247 => Adenosine 5-diphosphate + Fructose 1,6-bisphosphate in the chloroplast. ATP:D-fructose-6-phosphate 1-phosphotransferase (EC 2.7.1.11), encoded by ATYo_0_5G60240.
- 2 Pyruvate + H+, proton + 1.04377 prot_G00906 => 2-Acetolactate + CO2, carbon dioxide in the chloroplast. pyruvate:pyruvate acetaldehydetransferase (decarboxylating); (EC 2.2.1.6), encoded by ATYo_0_3G43890.
- H2O, water + Phosphoenolpyruvate + 0.349452 prot_G00044 => 2-Phosphoglycerate in the chloroplast. 2-phospho-D-glycerate hydro-lyase (phosphoenolpyruvate-forming) (reversible) (EC 4.2.1.11), encoded by ATYo_0_1G66420.
- 2-Phosphoglycerate + 0.0517645 prot_G00044 => H2O, water + Phosphoenolpyruvate in the chloroplast. 2-phospho-D-glycerate hydro-lyase (phosphoenolpyruvate-forming) (EC 4.2.1.11), encoded by ATYo_0_1G66420.
- H2O, water + Acetaldehyde + NAD+ + 0.0696447 prot_Q8W033 => Acetate + NADH + 2 H+, proton in the chloroplast. acetaldehyde:NAD+ oxidoreductase (EC 1.2.1.3, 1.2.1.5), encoded by At4g34240. Imported from aragem model, gpr from Uniprot
- 2 H+, proton + Glucose 1-phosphate + 0.11664 prot_G01283 => alpha-D-Glucose 6-phosphate in the chloroplast. alpha-D-Glucose 1-phosphate 1,6-phosphomutase (EC 5.4.2.2), encoded by ATYo_0_5G50690.
- alpha-D-Glucose 6-phosphate + 0.0395638 prot_G01283 => 2 H+, proton + Glucose 1-phosphate in the chloroplast. alpha-D-Glucose 1-phosphate 1,6-phosphomutase (reversible) (EC 5.4.2.2), encoded by ATYo_0_5G50690.
- H2O, water + NADP+ + Acetaldehyde + 0.447846 prot_standard => Acetate + NADPH + 2 H+, proton in the chloroplast. acetaldehyde:NADP+ oxidoreductase (EC 1.2.1.4, 1.2.1.5), no gene assigned. Imported from aragem model, gpr from Uniprot
- H2O, water + NADP+ + Glyceraldehyde 3-phosphate + 0.447846 prot_standard => NADPH + 2 H+, proton + 3-Phosphoglycerate in the chloroplast. D-glyceraldehyde 3-phosphate:NADP+ oxidoreductase (EC 1.2.1.9, 1.2.1.90), no gene assigned. Imported from aragem model, gpr from Uniprot
- 3-Phosphoglycerate + 0.0163805 prot_G00258 => 2-Phosphoglycerate in the chloroplast. D-phosphoglycerate 2,3-phosphomutase (reversible) (EC 5.4.2.11, 5.4.2.12), encoded by ATYo_0_1G30790.
- 2-Phosphoglycerate + 0.00271302 prot_G00258 => 3-Phosphoglycerate in the chloroplast. D-phosphoglycerate 2,3-phosphomutase (EC 5.4.2.11, 5.4.2.12), encoded by ATYo_0_1G30790.
- 3-Phosphoglycerate + 0.016358 prot_G00321 => 2-Phosphoglycerate in the chloroplast. D-phosphoglycerate 2,3-phosphomutase (reversible) (EC 5.4.2.11, 5.4.2.12), encoded by ATYo_0_1G70230.
- 2-Phosphoglycerate + 0.00270929 prot_G00321 => 3-Phosphoglycerate in the chloroplast. D-phosphoglycerate 2,3-phosphomutase (EC 5.4.2.11, 5.4.2.12), encoded by ATYo_0_1G70230.
- Glyceraldehyde 3-phosphate + 0.00227774 prot_G00527 => glycerone phosphate in the chloroplast. D-glyceraldehyde-3-phosphate aldose-ketose-isomerase (EC 5.3.1.1), encoded by ATYo_0_2G20830.
- glycerone phosphate + 0.00711163 prot_G00527 => Glyceraldehyde 3-phosphate in the chloroplast. D-glyceraldehyde-3-phosphate aldose-ketose-isomerase (reversible) (EC 5.3.1.1), encoded by ATYo_0_2G20830.
- alpha-D-Glucose + 0.447846 prot_standard => beta-D-Glucose in the chloroplast. D-glucose 1-epimerase (EC 5.1.3.3), no gene assigned. Evidence and GPR from Uniprot or BRENDA
- beta-D-Glucose + 0.447846 prot_standard => alpha-D-Glucose in the chloroplast. D-glucose 1-epimerase (reversible) (EC 5.1.3.3), no gene assigned. Evidence and GPR from Uniprot or BRENDA